One subsystem of EMBL GEMs Caulobacter crescentus NA1000, a genome-scale metabolic model of Caulobacter crescentus NA1000: 8 reactions and 5 genes.
The model file names no subsystems; reactions are grouped by the subsystem or pathway that their identifiers have in BiGG, VMH, KEGG or MetaCyc, so a group may be only a fragment of its pathway.

1. Acetyl-CoA synthetase, EC 6.2.1.1
   Acetate + ATP + CoA => Acetyl-CoA + AMP + Diphosphate  (cytosol)
   Genes: CCNA_03696

2. Succinyl-CoA:acetate CoA transferase, EC 2.8.3.18
   Acetate + Succinyl-CoA <=> Acetyl-CoA + Succinate  (cytosol)
   Genes: CCNA_03840

3. Aldose reductase (acetol)
   Acetol + H+ + NADPH => (S)-Propane-1,2-diol + NADP+  (cytosol)

4. Lactate racemase, EC 5.1.2.1
   L-Lactate <=> D-Lactate  (cytosol)

5. D-lactate dehydrogenase, EC 1.1.1.28
   D-Lactate + NAD+ <=> H+ + NADH + Pyruvate  (cytosol)

6. D-Lactaldehyde NAD+ oxidoreductase (glutathione-formylating)
   Reduced glutathione + D-Lactaldehyde + NAD+ <=> H+ + (R)-S-Lactoylglutathione + NADH  (cytosol)
   Genes: CCNA_02601 or CCNA_03124

7. Alcohol dehydrogenase  reverse rxn  acetaldehyde   ethanol, EC 1.1.1.71
   Acetaldehyde + H+ + NADH => Ethanol + NAD+  (cytosol)
   Genes: CCNA_02095

8. Alcohol dehydrogenase (ethanol), EC 1.1.1.71
   Ethanol + NAD+ <=> Acetaldehyde + H+ + NADH  (cytosol)
   Genes: CCNA_02095 or CCNA_02601

Genes: CCNA_03696, CCNA_02095, CCNA_02601, CCNA_03124, CCNA_03840

Subsystem: Pyruvate metabolism